SRR9205796.asm1 (Gibbons-Lab/2021_microbiome_course_data): Murein Recycling
Organism: an organism or community that the file does not name
34 reactions and 17 genes.
The model file names no subsystems; reactions are grouped by the subsystem or pathway that their identifiers have in BiGG, VMH, KEGG or MetaCyc, so a group may be only a fragment of its pathway.

reaction | equation | compartment | EC | gene rule | PMID
D-alanine-D-alanine dipeptidase | D-Alanyl-D-alanine + H2O => 2 D-Alanine | cytosol | 3.4.13.22 | k141_111_7 | -
L-alanyl-gamma-glutamate epimerase | L-alanine-D-glutamate <=> L-alanine-L-glutamate | cytosol | 5.1.1.20 | - | -
L-alanyl-gamma-L-glutamate peptidase | L-alanine-L-glutamate + H2O => L-Alanine + L-Glutamate | cytosol | 3.4.13.18 | k141_72_98 or k141_8_41 | -
Murein D,D-endopeptidase (murein5px4p) (periplasm) | H2O + Two disacharide linked murein units, pentapeptide crosslinked tetrapeptide (A2pm->D-ala) (middle of chain) => Two linked disacharide pentapeptide and tetrapeptide murein units (uncrosslinked, middle of chain) | periplasm | - | k141_117_28 or k141_127_42 or k141_72_118 | -
Murein D,D-endopeptidase (murein4px4px4p) (periplasm) | H2O + Three disacharide linked murein units (tetrapeptide crosslinked tetrapeptide (A2pm->D-ala) & tetrapeptide corsslinked tetrapeptide (A2pm->D-ala)) (middle of chain) => Three disacharide linked murein units (tetrapeptide crosslinked tetrapeptide (A2pm->D-ala), one uncrosslinked tetrapaptide) (middle of chain) | periplasm | - | k141_117_28 or k141_127_42 or k141_72_118 | -
Murein lytic transglycosylase (murein4px4p4p) (periplasm) | Three disacharide linked murein units (tetrapeptide crosslinked tetrapeptide (A2pm->D-ala), one uncrosslinked tetrapaptide) (middle of chain) => N-Acetyl-D-glucosamine(anhydrous)N-Acetylmuramyl-tetrapeptide + Two disacharide linked murein units, tetrapeptide corsslinked tetrapeptide (A2pm->D-ala) (middle of chain) | periplasm | - | k141_22_27 or k141_57_81 or k141_72_115 | -
N-Acetyl-D-glucosamine(anhydrous)N-Acetylmuramyl-tetrapeptide amidase (periplasm) | N-Acetyl-D-glucosamine(anhydrous)N-Acetylmuramyl-tetrapeptide + H2O => L-alanine-D-glutamate-meso-2,6-diaminoheptanedioate-D-alanine + N-Acetyl-D-glucosamine(anhydrous)N-Acetylmuramic acid | periplasm | - | k141_105_4 | -
Tetrapeptide L,D-carboxypeptidase (periplasm) | L-alanine-D-glutamate-meso-2,6-diaminoheptanedioate-D-alanine + H2O => L-alanine-D-glutamate-meso-2,6-diaminoheptanedioate + D-Alanine | periplasm | - | k141_127_42 | -
GlcNAc-anhMurNAc transport in via proton symport (periplasm) | N-Acetyl-D-glucosamine(anhydrous)N-Acetylmuramic acid [periplasm] + H+ [periplasm] => N-Acetyl-D-glucosamine(anhydrous)N-Acetylmuramic acid [cytosol] + H+ [cytosol] | several | - | k141_96_79 | -
N-Acetyl-D-glucosamine(anhydrous)N-Acetylmuramyl beta -1,4-N-acetylglucosaminidase | N-Acetyl-D-glucosamine(anhydrous)N-Acetylmuramic acid + H2O => N-Acetyl-D-glucosamine + 1,6-anhydrous-N-Acetylmuramate | cytosol | - | k141_88_18 or k141_98_111 | -
N-acetylglucosamine kinase | N-Acetyl-D-glucosamine + ATP => N-Acetyl-D-glucosamine 6-phosphate + ADP + H+ | cytosol | 2.7.1.59 | - | -
1,6-anhydrous-N-Acetylmuramate kinase | 1,6-anhydrous-N-Acetylmuramate + ATP + H2O => N-acetylmuramate 6-phosphate + ADP + H+ | cytosol | - | - | -
N-Acetyl-D-glucosamine(anhydrous)N-Acetylmuramyl-tetrapeptide L,D-carboxypeptidase (periplasmic) | N-Acetyl-D-glucosamine(anhydrous)N-Acetylmuramyl-tetrapeptide + H2O => D-Alanine + N-Acetyl-D-glucosamine(anhydrous)N-Acetylmuramyl-tripeptide | periplasm | - | k141_127_42 | -
N-Acetyl-D-glucosamine(anhydrous)N-Acetylmuramyl-tripeptide amidase (periplasm) | N-Acetyl-D-glucosamine(anhydrous)N-Acetylmuramyl-tripeptide + H2O => L-alanine-D-glutamate-meso-2,6-diaminoheptanedioate + N-Acetyl-D-glucosamine(anhydrous)N-Acetylmuramic acid | periplasm | - | k141_105_4 | -
GlcNAc-anhMurNAc tripeptide transport in via proton symport (periplasm) | N-Acetyl-D-glucosamine(anhydrous)N-Acetylmuramyl-tripeptide [periplasm] + H+ [periplasm] => N-Acetyl-D-glucosamine(anhydrous)N-Acetylmuramyl-tripeptide [cytosol] + H+ [cytosol] | several | - | k141_96_79 | -
N-Acetyl-D-glucosamine(anhydrous)N-Acetylmuramyl-tripeptide amidase | N-Acetyl-D-glucosamine(anhydrous)N-Acetylmuramyl-tripeptide + H2O => L-alanine-D-glutamate-meso-2,6-diaminoheptanedioate + N-Acetyl-D-glucosamine(anhydrous)N-Acetylmuramic acid | cytosol | - | k141_105_4 | -
UDP-N-acetylmuramate:L-alanyl-gamma-D-glutamyl-meso-diaminopimelate ligase | L-alanine-D-glutamate-meso-2,6-diaminoheptanedioate + ATP + UDP-N-acetylmuramate => ADP + H+ + Phosphate + UDP-N-acetylmuramoyl-L-alanyl-D-gamma-glutamyl-meso-2,6-diaminopimelate | cytosol | - | k141_55_27 | -
N-Acetyl-D-glucosamine(anhydrous)N-Acetylmuramyl-tripeptide beta -1,4-N-acetylglucosaminidase | N-Acetyl-D-glucosamine(anhydrous)N-Acetylmuramyl-tripeptide + H2O => N-Acetyl-D-glucosamine + 1,6-anhydrous-N-Acetylmuramyl-tripeptide | cytosol | - | k141_88_18 or k141_98_111 | -
Anhydrous-N-Acetylmuramyl-tripeptide amidase | 1,6-anhydrous-N-Acetylmuramyl-tripeptide + H2O => L-alanine-D-glutamate-meso-2,6-diaminoheptanedioate + 1,6-anhydrous-N-Acetylmuramate | cytosol | - | k141_105_4 | -
GlcNAc-anhMurNAc tetrapeptide transport in via proton symport (periplasm) | N-Acetyl-D-glucosamine(anhydrous)N-Acetylmuramyl-tetrapeptide [periplasm] + H+ [periplasm] => N-Acetyl-D-glucosamine(anhydrous)N-Acetylmuramyl-tetrapeptide [cytosol] + H+ [cytosol] | several | - | k141_96_79 | -
N-Acetyl-D-glucosamine(anhydrous)N-Acetylmuramyl-tetrapeptide amidase | N-Acetyl-D-glucosamine(anhydrous)N-Acetylmuramyl-tetrapeptide + H2O => L-alanine-D-glutamate-meso-2,6-diaminoheptanedioate-D-alanine + N-Acetyl-D-glucosamine(anhydrous)N-Acetylmuramic acid | cytosol | - | k141_105_4 | -
Tetrapeptide L,D-carboxypeptidase | L-alanine-D-glutamate-meso-2,6-diaminoheptanedioate-D-alanine + H2O => L-alanine-D-glutamate-meso-2,6-diaminoheptanedioate + D-Alanine | cytosol | - | k141_21_36 | -
UDP-N-acetylmuramate:L-alanyl-gamma-D-glutamyl-meso-diaminopimelate-D-alanine ligase | L-alanine-D-glutamate-meso-2,6-diaminoheptanedioate-D-alanine + ATP + UDP-N-acetylmuramate => ADP + H+ + Phosphate + UDP-N-acetylmuramoyl-L-alanyl-D-gamma-glutamyl-meso-2,6-diaminopimelate-D-alanine | cytosol | - | k141_55_27 | -
UDP-N-acetylmuramoyl-L-alanyl-D-gamma-glutamyl-meso-2,6-diaminopimelate-D-alanine L,D-carboxypeptidase | H2O + UDP-N-acetylmuramoyl-L-alanyl-D-gamma-glutamyl-meso-2,6-diaminopimelate-D-alanine => D-Alanine + UDP-N-acetylmuramoyl-L-alanyl-D-gamma-glutamyl-meso-2,6-diaminopimelate | cytosol | - | k141_21_36 | -
N-Acetyl-D-glucosamine(anhydrous)N-Acetylmuramyl-tetrapeptide L,D-carboxypeptidase | N-Acetyl-D-glucosamine(anhydrous)N-Acetylmuramyl-tetrapeptide + H2O => D-Alanine + N-Acetyl-D-glucosamine(anhydrous)N-Acetylmuramyl-tripeptide | cytosol | - | k141_21_36 | -
N-Acetyl-D-glucosamine(anhydrous)N-Acetylmuramyl-tetrapeptide beta -1,4-N-acetylglucosaminidase | N-Acetyl-D-glucosamine(anhydrous)N-Acetylmuramyl-tetrapeptide + H2O => N-Acetyl-D-glucosamine + 1,6-anhydrous-N-Acetylmuramyl-tetrapeptide | cytosol | - | k141_88_18 or k141_98_111 | -
Anhydrous-N-Acetylmuramyl-tetrapeptide amidase | 1,6-anhydrous-N-Acetylmuramyl-tetrapeptide + H2O => L-alanine-D-glutamate-meso-2,6-diaminoheptanedioate-D-alanine + 1,6-anhydrous-N-Acetylmuramate | cytosol | - | k141_105_4 | -
Anhydrous-N-Acetylmuramyl-tetrapeptide L,D-carboxypeptidase | 1,6-anhydrous-N-Acetylmuramyl-tetrapeptide + H2O => D-Alanine + 1,6-anhydrous-N-Acetylmuramyl-tripeptide | cytosol | - | k141_21_36 | -
Murein D,D-endopeptidase (murein4px4p) (periplasm) | H2O + Two disacharide linked murein units, tetrapeptide corsslinked tetrapeptide (A2pm->D-ala) (middle of chain) => Two linked disacharide tetrapeptide murein units (uncrosslinked, middle of chain) | periplasm | - | k141_117_28 or k141_127_42 or k141_72_118 | -
Murein lytic transglycosylase (murein4p4p) (periplasm) | Two linked disacharide tetrapeptide murein units (uncrosslinked, middle of chain) => 2 N-Acetyl-D-glucosamine(anhydrous)N-Acetylmuramyl-tetrapeptide | periplasm | - | k141_22_27 or k141_57_81 or k141_72_115 | -
Murein L,D-endopeptidase (murein3px3p) (periplasm) | H2O + Two disacharide linked murein units, tripeptide crosslinked tripeptide (A2pm->A2pm) (middle of chain) => Two linked disacharide tripeptide murein units (uncrosslinked, middle of chain) | periplasm | - | k141_45_12 or k141_72_118 or k141_96_147 | -
Murein lytic transglycosylase (murein3p3p) (periplasm) | Two linked disacharide tripeptide murein units (uncrosslinked, middle of chain) => 2 N-Acetyl-D-glucosamine(anhydrous)N-Acetylmuramyl-tripeptide | periplasm | - | k141_22_27 or k141_57_81 or k141_72_115 | -
Murein L,D-endopeptidase (murein5px3p) (periplasm) | H2O + Two disacharide linked murein units, pentapeptide corsslinked tripeptide (A2pm->A2pm) (middle of chain) => Two linked disacharide pentapeptide and tripeptide murein units (uncrosslinked, middle of chain) | periplasm | - | k141_45_12 or k141_72_118 or k141_96_147 | -
Murein lytic transglycosylase (murein4p3p) (periplasm) | Two linked disacharide tetrapeptide and tripeptide murein units (uncrosslinked, middle of chain) => N-Acetyl-D-glucosamine(anhydrous)N-Acetylmuramyl-tripeptide + N-Acetyl-D-glucosamine(anhydrous)N-Acetylmuramyl-tetrapeptide | periplasm | - | k141_22_27 or k141_57_81 or k141_72_115 | -